G in an organism or community that the file does not name (part 2 of 6)
Subsystem of Leaf33 (apachecolab/GEM-Generation-Pipeline), a genome-scale metabolic model of an organism or community that the file does not name. It holds 960 reactions and 294 genes.

- H_2O + (2Z,4Z)-2-Hydroxyhexa-2,4-dienoic acid => 4-Hydroxy-2-oxohexanoic acid + H+ in the cytosol. R09960, no gene assigned.
- 4-Hydroxy-2-oxohexanoic acid => Propanal + Pyruvate in the cytosol. 4-hydroxy-2-oxopentanoate aldolase(p-xylene) (EC 4.1.3.39, 4.1.3.43), no gene assigned.
- Propanal [cytosol] <=> Propanal [periplasm]. Propanal transport via channel (periplasm), no gene assigned.
- Propanal [extracellular space] <=> Propanal [periplasm]. Propanal transport via diffusion (extracellular to periplasm), no gene assigned.
- ATP + Coenzyme A + 3 H+ + 3-[(3aS,4S,7aS)-7a-Methyl-1,5-dioxo-octahydro-1H-inden-4-yl]propanoic acid => AMP + 3-[(3aS,4S,7aS)-7a-Methyl-1,5-dioxo-octahydro-1H-inden-4-yl]propanoyl-CoA; + Diphosphate in the cytosol. MNXR22341, no gene assigned.
- H+ + 3-[(3aS,4S,7aS)-7a-Methyl-1,5-dioxo-octahydro-1H-inden-4-yl]propanoyl-CoA; + Nicotinamide adenine dinucleotide - reduced => 5-hydroxy-3-[(3aS,4S,5R,7aS)-7a-methyl-1,5-dioxo-octahydro-1H-inden-4-yl]propanoyl-CoA + Nicotinamide adenine dinucleotide in the cytosol. HIPB, no gene assigned.
- 5-hydroxy-3-[(3aS,4S,5R,7aS)-7a-methyl-1,5-dioxo-octahydro-1H-inden-4-yl]propanoyl-CoA + Flavin adenine dinucleotide oxidized => Flavin adenine dinucleotide reduced + (2E)-3-[(3aS,4S,5R,7aS)-5-hydroxy-7a-methyl-1-oxo-octahydro-1H-inden-4-yl]prop-2-enoyl-CoA in the cytosol. MNXR87739, encoded by WP_056424319.1.
- H_2O + (2E)-3-[(3aS,4S,5R,7aS)-5-hydroxy-7a-methyl-1-oxo-octahydro-1H-inden-4-yl]prop-2-enoyl-CoA => 3-[(3aS,4S,5R,7aS)-5-hydroxy-7a-methyl-1-oxo-octahydro-1H-inden-4-yl]-3-hydroxypropanoyl-CoA in the cytosol. MNXR84970, no gene assigned.
- 3-[(3aS,4S,5R,7aS)-5-hydroxy-7a-methyl-1-oxo-octahydro-1H-inden-4-yl]-3-hydroxypropanoyl-CoA + Nicotinamide adenine dinucleotide => H+ + 3-[(3aS,4S,5R,7aS)-5-hydroxy-7a-methyl-1-oxo-octahydro-1H-inden-4-yl]-3-oxopropanoyl-CoA + Nicotinamide adenine dinucleotide - reduced in the cytosol. MNXR22345, no gene assigned.
- H_2O + 3-[(3aS,4S,5R,7aS)-5-hydroxy-7a-methyl-1-oxo-octahydro-1H-inden-4-yl]-3-oxopropanoyl-CoA => Acetyl-CoA + 3-[(3aS,4S,5R,7aS)-5-hydroxy-7a-methyl-1-oxo-octahydro-1H-indene-4-carboxylate in the cytosol. HIAA, no gene assigned.
- 3-[(3aS,4S,5R,7aS)-5-hydroxy-7a-methyl-1-oxo-octahydro-1H-indene-4-carboxylate [extracellular space] <=> 3-[(3aS,4S,5R,7aS)-5-hydroxy-7a-methyl-1-oxo-octahydro-1H-indene-4-carboxylate [cytosol]. THIA Transport, no gene assigned.
- H_2O + Hep 2 enoyl CoA <=> 3 Hydroxyheptanoyl CoA in the cytosol. 3 hydroxyacyl CoA dehydratase  3 hydroxyheptanoyl CoA, encoded by WP_056423511.1.
- 3 Hydroxyheptanoyl CoA + Nicotinamide adenine dinucleotide => 3 oxoheptanoyl CoA + H+ + Nicotinamide adenine dinucleotide - reduced in the cytosol. 3 hydroxyacyl CoA dehydrogenase   3 oxoheptaryl CoA, no gene assigned.
- 3 oxoheptanoyl CoA + Coenzyme A => Acetyl-CoA + Pentanoyl-CoA in the cytosol. Acetyl CoA C acyltransferase  3 oxoheptaryl CoA, encoded by WP_056425533.1.
- H_2O + Pentanoyl-CoA => Coenzyme A + H+ + Pentanoate in the cytosol. Fatty acid CoA thioesterase  pentanoate, encoded by WP_056424312.1.
- ATP + Coenzyme A + Pentanoate => AMP + Diphosphate + Pentanoyl-CoA in the cytosol. Fatty acid  CoA ligase  pentanoate, no gene assigned.
- Flavin adenine dinucleotide oxidized + Pentanoyl-CoA <=> Flavin adenine dinucleotide reduced + Pent-2-enoyl-CoA in the cytosol. Acyl-CoA dehydrogenase (pentanoyl-CoA), encoded by WP_056421580.1 or WP_056424316.1.
- 3 Hydroxpypentoyl CoA <=> H_2O + Pent-2-enoyl-CoA in the cytosol. 3 hydroxyacyl Coa dehydratase   3R  3 hydroxypentanoyl CoA, encoded by WP_056422082.1.
- H_2O + Nona 2 enoyl CoA <=> 3 Hydroxynonanoyl CoA in the cytosol. 3 hydroxyacyl CoA dehydratase  3 hydroxynonanoyl CoA, encoded by WP_056423511.1.
- 3 Hydroxynonanoyl CoA + Nicotinamide adenine dinucleotide => 3 Oxononanoyl CoA + H+ + Nicotinamide adenine dinucleotide - reduced in the cytosol. 3 hydroxyacyl CoA dehydrogenase  3 oxononaryl CoA, no gene assigned.
- 3 Oxononanoyl CoA + Coenzyme A => Acetyl-CoA + Heptanoyl-COA in the cytosol. Acetyl CoA C acyltransferase  3 oxononaryl CoA, encoded by WP_056425533.1.
- Flavin adenine dinucleotide oxidized + 2 H+ + Heptanoyl-COA <=> Flavin adenine dinucleotide reduced + Hep 2 enoyl CoA in the cytosol. Acyl CoA dehydrogenase  heptanoyl CoA, no gene assigned.
- 3 Hydroxyheptanoyl CoA <=> H_2O + Hep 2 enoyl CoA in the cytosol. 3 hydroxyacyl Coa dehydratase   3R  3 hydroxyheptanoyl CoA, encoded by WP_056422082.1.
- H_2O + Phenyl deca 2 enoyl CoA <=> 3 Hydroxyphenyldecanoyl CoA in the cytosol. 3 hydroxyacyl CoA dehydratase  3 hydroxyphenyldecanoyl CoA, encoded by WP_056423511.1.
- 3 Hydroxyphenyldecanoyl CoA + Nicotinamide adenine dinucleotide => 3 Oxophenyldecanoyl CoA + H+ + Nicotinamide adenine dinucleotide - reduced in the cytosol. 3 hydroxyacyl CoA dehydrogenase  3 oxophenydecanoyl CoA, no gene assigned.
- 3 Oxophenyldecanoyl CoA + Coenzyme A => Acetyl-CoA + Phenyl Octanoyl CoA Phe C80CoA in the cytosol. Acetyl CoA C acyltransferase  3 oxophenyldecanoyl CoA, no gene assigned.
- Flavin adenine dinucleotide oxidized + 2 H+ + Phenyl Octanoyl CoA Phe C80CoA <=> Flavin adenine dinucleotide reduced + Phenyl octa 2 enoyl CoA in the cytosol. Acyl CoA dehydrogenase  Phenyloctanoyl CoA, encoded by WP_056425901.1.
- H_2O + Phenyl octa 2 enoyl CoA <=> 3 Hydroxyphenyloctanoyl CoA in the cytosol. 3 hydroxyacyl CoA dehydratase  3 hydroxyphenyloctanoyl CoA, encoded by WP_056423511.1.
- 3 Hydroxyphenyloctanoyl CoA + Nicotinamide adenine dinucleotide => 3 Oxophenyloctanoyl CoA + H+ + Nicotinamide adenine dinucleotide - reduced in the cytosol. 3 hydroxyacyl CoA dehydrogenase  3 oxophenyoctanoyl CoA, no gene assigned.
- 3 Oxophenyloctanoyl CoA + Coenzyme A => Acetyl-CoA + Phenyl Hexanoyl CoA Phe C160CoA in the cytosol. Acetyl CoA C acyltransferase  3 oxophenyloctanoyl CoA, no gene assigned.
- Flavin adenine dinucleotide oxidized + 2 H+ + Phenyl Hexanoyl CoA Phe C160CoA <=> Flavin adenine dinucleotide reduced + Phenyl hexa 2 enoyl CoA in the cytosol. Acyl CoA dehydrogenase  Phenylhexanoyl CoA, encoded by WP_056425901.1.
- H_2O + Phenyl hexa 2 enoyl CoA <=> 3 Hydroxyphenylhexanoyl CoA in the cytosol. 3 hydroxyacyl CoA dehydratase  3 hydroxyphenylhexanoyl CoA, encoded by WP_056423511.1.
- 3 Hydroxyphenylhexanoyl CoA + Nicotinamide adenine dinucleotide => 3 Oxophenylhexanoyl CoA + H+ + Nicotinamide adenine dinucleotide - reduced in the cytosol. 3 hydroxyacyl CoA dehydrogenase  3 oxophenyhexanoyl CoA, no gene assigned.
- 3 Oxophenylhexanoyl CoA + Coenzyme A => Acetyl-CoA + 4 Phenyl butyryl CoA Phe C4CoA in the cytosol. Acetyl CoA C acyltransferase  3 oxophenylhexanoyl CoA, no gene assigned.
- Flavin adenine dinucleotide oxidized + 2 H+ + 4 Phenyl butyryl CoA Phe C4CoA <=> Flavin adenine dinucleotide reduced + 4 Phenyl but 2 enoyl CoA in the cytosol. Acyl CoA dehydrogenase  Phenylbutyryl CoA, encoded by WP_056425901.1.
- H_2O + 4 Phenyl but 2 enoyl CoA <=> 3 Hydroxyphenylbutanoyl CoA in the cytosol. 3 hydroxyacyl CoA dehydratase  3 hydroxyphenylbutyryl CoA, encoded by WP_056423511.1.
- 3 Hydroxyphenylbutanoyl CoA + Nicotinamide adenine dinucleotide => 3 Oxophenylbutanoyl CoA + H+ + Nicotinamide adenine dinucleotide - reduced in the cytosol. 3 hydroxyacyl CoA dehydrogenase  3 oxophenybutyryl CoA, no gene assigned.
- 3 Oxophenylbutanoyl CoA + Coenzyme A => Acetyl-CoA + Phenylacetyl-CoA in the cytosol. Acetyl CoA C acyltransferase  3 oxophenylbutyryl CoA, no gene assigned.
- H+ + Nicotinamide adenine dinucleotide phosphate - reduced + O_2 + Phenylacetyl-CoA => H_2O + Nicotinamide adenine dinucleotide phosphate + Ring 1,2-epoxyphenylacetyl-CoA in the cytosol. Ring 1,2-phenylacetyl-CoA epoxidase (NADPH), no gene assigned.
- H_2O + Phenyl nona 2 enoyl CoA <=> 3 Hydroxyphenylnonanoyl CoA in the cytosol. 3 hydroxyacyl CoA dehydratase  3 hydroxyphenylnonanoyl CoA, encoded by WP_056423511.1.
- 3 Hydroxyphenylnonanoyl CoA + Nicotinamide adenine dinucleotide => 3 Oxophenylnonanoyl CoA + H+ + Nicotinamide adenine dinucleotide - reduced in the cytosol. 3 hydroxyacyl CoA dehydrogenase  3 oxophenynonanoyl CoA, no gene assigned.
- 3 Oxophenylnonanoyl CoA + Coenzyme A => Acetyl-CoA + Phenyl Heptanoyl CoA Phe C70CoA in the cytosol. Acetyl CoA C acyltransferase  3 oxophenylnonanoyl CoA, no gene assigned.
- Flavin adenine dinucleotide oxidized + 2 H+ + Phenyl Heptanoyl CoA Phe C70CoA <=> Flavin adenine dinucleotide reduced + Phenyl hepta 2 enoyl CoA in the cytosol. Acyl CoA dehydrogenase  Phenylheptanoyl CoA, encoded by WP_056425901.1.
- H_2O + Phenyl hepta 2 enoyl CoA <=> 3 Hydroxyphenylheptanoyl CoA in the cytosol. 3 hydroxyacyl CoA dehydratase  3 hydroxyphenylheptanoyl CoA, encoded by WP_056423511.1.
- 3 Hydroxyphenylheptanoyl CoA + Nicotinamide adenine dinucleotide => 3 Oxophenylheptanoyl CoA + H+ + Nicotinamide adenine dinucleotide - reduced in the cytosol. 3 hydroxyacyl CoA dehydrogenase  3 oxophenyheptanoyl CoA, no gene assigned.
- 3 Oxophenylheptanoyl CoA + Coenzyme A => Acetyl-CoA + Phenyl Pentanoyl CoA Phe C50CoA in the cytosol. Acetyl CoA C acyltransferase  3 oxophenylheptanoyl CoA, no gene assigned.
- Flavin adenine dinucleotide oxidized + 2 H+ + Phenyl Pentanoyl CoA Phe C50CoA <=> Flavin adenine dinucleotide reduced + Phenyl pent 2 enoyl CoA in the cytosol. Acyl CoA dehydrogenase  Phenylpentanoyl CoA, encoded by WP_056425901.1.
- H_2O + Phenyl pent 2 enoyl CoA <=> 3 Hydroxyphenylpentanoyl CoA in the cytosol. 3 hydroxyacyl CoA dehydratase  3 hydroxyphenylpentanoyl CoA, encoded by WP_056423511.1.
- 3 Hydroxyphenylpentanoyl CoA + Nicotinamide adenine dinucleotide => 3 Oxophenylpentanoyl CoA + H+ + Nicotinamide adenine dinucleotide - reduced in the cytosol. 3 hydroxyacyl CoA dehydrogenase  3 oxophenypentanoyl CoA, no gene assigned.
- 3 Oxophenylpentanoyl CoA + Coenzyme A => Acetyl-CoA + 3 Phenyl propionyl CoA Phe C30 CoA in the cytosol. Acetyl CoA C acyltransferase  3 oxophenylpentaoyl CoA, no gene assigned.
- Flavin adenine dinucleotide oxidized + 2 H+ + 3 Phenyl propionyl CoA Phe C30 CoA <=> Cinnamoyl CoA + Flavin adenine dinucleotide reduced in the cytosol. Acyl CoA dehydrogenase  Phenylpropionyl CoA, encoded by WP_056425901.1.
- 3 Hydroxyphenylpentanoyl CoA <=> H_2O + Phenyl pent 2 enoyl CoA in the cytosol. 3 hydroxyacyl Coa dehydratase   3R  3 hydroxyphenylpentanoyl CoA, encoded by WP_056422082.1.
- 6 acetylthiohex 2 enoyl CoA + H_2O <=> 3 Hydroxy 6 acetylthiohexanoyl CoA in the cytosol. 3 hydroxyacyl CoA dehydratase  3 hydroxy 6 acetylthiohexanoyl CoA, encoded by WP_056423511.1.
- 3 Hydroxy 6 acetylthiohexanoyl CoA + Nicotinamide adenine dinucleotide => 3 Oxo 6 acetylthiohexanoyl CoA + H+ + Nicotinamide adenine dinucleotide - reduced in the cytosol. 3 hydroxyacyl CoA dehydrogenase  3 oxo 6acetylthiohexanoyl CoA, no gene assigned.
- 3 Oxo 6 acetylthiohexanoyl CoA + Coenzyme A => 4 Acetylthiobutanoyl CoA + Acetyl-CoA in the cytosol. Acetyl CoA C acyltransferase  3 oxo 6 acetylthiohexanoyl CoA, encoded by WP_056425533.1.
- 4 Acetylthiobutanoyl CoA + Flavin adenine dinucleotide oxidized + 2 H+ <=> 4 acetylthiobut 2 enoyl CoA + Flavin adenine dinucleotide reduced in the cytosol. Acyl CoA dehydrogenase  4 acetylthiobutanoyl CoA, no gene assigned.
- 4 acetylthiobut 2 enoyl CoA + H_2O <=> 3 Hydroxy 4 acetylthiobutanyl CoA in the cytosol. 3 hydroxyacyl CoA dehydratase  3 hydroxy 4 acetylthiobutanoyl CoA, encoded by WP_056423511.1.
- 3 Hydroxy 4 acetylthiobutanyl CoA + H_2O => 3 Hydroxy 4 acetylthiobutanoic acid + Coenzyme A + H+ in the cytosol. 3 Hydroxy 4 Acetylthiobutanoyl CoA Hydrolase, encoded by WP_056424312.1.
- 3 Hydroxy 4 acetylthiobutanoic acid [periplasm] <=> 3 Hydroxy 4 acetylthiobutanoic acid [cytosol]. S 3 Hydroxyacetylthio acid transport diffusion C40   periplasm, no gene assigned.
- 3 hydroxy 11Z octadecenyl CoA <=> H_2O + Trans cis octadeca 2 11 dienoyl CoA in the cytosol. 3 hydroxyacyl CoA dehydratase  3 hydroxy  11Z  octadecenyl CoA, encoded by WP_056423511.1.
- S 3 hydroxy 7Z tetradecenyl CoA <=> H_2O + Trans cis tetradeca 2 7 dienoyl CoA in the cytosol. 3 hydroxyacyl CoA dehydratase  3 hydroxy  7Z  tetradecenyl CoA, encoded by WP_056423511.1.
- S 3 hydroxy 5Z dodedecenyl CoA <=> Trans cis dodedeca 2 5 dienoyl CoA + H_2O in the cytosol. 3 hydroxyacyl CoA dehydratase  3 hydroxy  5Z  dodedecenyl CoA, encoded by WP_056423511.1.
- Cis dodedec 5 enoyl CoA + Flavin adenine dinucleotide oxidized + H+ <=> Trans cis dodedeca 2 5 dienoyl CoA + Flavin adenine dinucleotide reduced in the cytosol. Acyl CoA dehydrogenase  cis dodedec 5 enoyl CoA  C121d5, no gene assigned.
- (R)-Hydroxydodecanoyl-5-en-CoA <=> Trans cis dodedeca 2 5 dienoyl CoA + H_2O in the cytosol. 3 hydroxyacyl Coa dehydratase   3R  3 hydroxy  5Z  dodedecenyl CoA, encoded by WP_056422082.1.
- S 3 hydroxy 9Z octadecenyl CoA <=> H_2O + Trans cis octadeca 2 9 dienoyl CoA in the cytosol. 3 hydroxyacyl CoA dehydratase  3 hydroxy  9Z  octadecenyl CoA, encoded by WP_056423511.1.
- S 3 hydroxy 7Z hexadecenyl CoA <=> H_2O + Trans cis hexadeca 2 7 dienoyl CoA in the cytosol. 3 hydroxyacyl CoA dehydratase  3 hydroxy  7Z  hexadecenyl CoA, encoded by WP_056423511.1.
- 3-hydroxy-(5Z)-dodecenoyl-CoA <=> H_2O + Trans cis tetradeca 2 5 dienoyl CoA in the cytosol. 3 hydroxyacyl CoA dehydratase  3 hydroxy  5Z  tetradecenyl CoA, encoded by WP_056423511.1.
- S 3 hydroxy 9Z 12Z octadecedienyl CoA <=> H_2O + Trans cis cis octadeca 2 9 12 trienoyl CoA in the cytosol. 3 hydroxyacyl CoA dehydratase  3 hydroxy  9Z 12Z  octadec dienyl CoA, encoded by WP_056423511.1.
- 3-hydroxy-(7Z,10Z)-hexadecadienoyl-CoA <=> H_2O + Trans cis cis hexadeca 2 7 10 trienoyl CoA in the cytosol. 3 hydroxyacyl CoA dehydratase  3 hydroxy  7Z 10Z  hexadec dienyl CoA, encoded by WP_056423511.1.
- S 3 hydroxy 5Z 8Z tetradecedienyl CoA <=> H_2O + Trans cis cis tetradec 2 5 8 trienoyl CoA in the cytosol. 3 hydroxyacyl CoA dehydratase  3 hydroxy  5Z 8Z  tetradec dienyl CoA, encoded by WP_056423511.1.
- S 3 hydroxy 6Z dodedecenyl CoA <=> Trans cis dodedec 2 6 dienoyl CoA + H_2O in the cytosol. 3 hydroxyacyl CoA dehydratase  3 hydroxy  6Z  dodedecenyl CoA, encoded by WP_056423511.1.
- 3 hydroxy 6Z dodedecenyl CoA <=> Trans cis dodedec 2 6 dienoyl CoA + H_2O in the cytosol. 3 hydroxyacyl Coa dehydratase   R  3 hydroxy  6Z  dodedecenyl CoA, encoded by WP_056422082.1.
- (S)-3-Hydroxyoctadecanoyl-CoA <=> H_2O + Trans-Octadec-2-enoyl-CoA in the cytosol. 3-hydroxyacyl-CoA dehydratase (3-hydroxyoctadecanoyl-CoA) (EC 4.2.1.134, 4.2.1.17), encoded by WP_056423511.1.
- D-Fructose 1-phosphate + H_2O => D-Fructose + Phosphate in the cytosol. D-fructose 1-phosphate phosphatase, encoded by WP_056426392.1 or WP_056427153.1.
- D-Fructose 6-phosphate + H_2O => D-Fructose + Phosphate in the cytosol. D-fructose 6-phosphate phosphatase, encoded by WP_056426392.1 or WP_056427153.1.
- H_2O + Tetradecenoyl-CoA (n-C14:1CoA) => Coenzyme A + H+ + Tetradecenoate (n-C14:1) in the cytosol. Fatty-acid-CoA thioesterase (tetradecenoate), encoded by WP_056424312.1.
- H_2O + Hexadecenoyl-CoA (n-C16:1CoA) => Coenzyme A + H+ + Hexadecenoate (n-C16:1) in the cytosol. Fatty-acid-CoA thioesterase (hexadecenoate), encoded by WP_056423559.1 or WP_056424312.1.
- ATP + 8 Coenzyme A + 6 Flavin adenine dinucleotide oxidized + 7 H_2O + Hexadecenoate (n-C16:1) + 7 Nicotinamide adenine dinucleotide => 8 Acetyl-CoA + AMP + 6 Flavin adenine dinucleotide reduced + 7 H+ + 7 Nicotinamide adenine dinucleotide - reduced + Diphosphate in the cytosol. FAO11, no gene assigned.
- H_2O + Linoleic coenzyme A => Coenzyme A + H+ + Linoleic acid (all cis C18:2) n-6 in the cytosol. Linoleoyl-CoA hydrolase (18:2(9Z,12Z)) (EC 3.1.2.2), encoded by WP_056424312.1.
- H_2O + Hexanoyl-CoA (n-C6:0CoA) => Coenzyme A + H+ + Hexanoate (n-C6:0) in the cytosol. Fatty-acid-CoA thioesterase (hexanoate), encoded by WP_056424312.1.
- H_2O + Heptanoyl-COA => Coenzyme A + H+ + Heptanoate in the cytosol. Fatty acid CoA thioesterase  heptanoate, encoded by WP_056424312.1.
- ATP + Coenzyme A + Heptanoate => AMP + Heptanoyl-COA + Diphosphate in the cytosol. Acyl-CoA synthetase (7:0), no gene assigned.
- H_2O + Octanoyl-CoA (n-C8:0CoA) => Coenzyme A + H+ + Octanoate (n-C8:0) in the cytosol. Fatty-acid-CoA thioesterase (octanoate), encoded by WP_056424312.1.
- H_2O + Nonanoyl CoA => Coenzyme A + H+ + Nonanoate in the cytosol. Fatty acid CoA thioesterase  nonanoate, encoded by WP_056424312.1.
- ATP + Coenzyme A + Nonanoate => AMP + Nonanoyl CoA + Diphosphate in the cytosol. Fatty acid  CoA ligase  nonanoic acid, no gene assigned.
- Flavin adenine dinucleotide oxidized + Nonanoyl CoA <=> Flavin adenine dinucleotide reduced + 2 H+ + Nona 2 enoyl CoA in the cytosol. Acyl CoA dehydrogenase  nonanoyl CoA, no gene assigned.
- 3 Hydroxynonanoyl CoA <=> H_2O + Nona 2 enoyl CoA in the cytosol. 3 hydroxyacyl Coa dehydratase   3R  3 hydroxynonanoyl CoA, encoded by WP_056422082.1.
- Iron (II) [periplasm] + GTP [cytosol] + H_2O [cytosol] => Iron (II) [cytosol] + GDP [cytosol] + H+ [cytosol] + Phosphate [cytosol]. Iron (II) transport via ABC system (GTP) (periplasm), encoded by WP_056423648.1.
- Iron (II) [cytosol] + H+ [periplasm] => Iron (II) [periplasm] + H+ [cytosol]. Iron (Fe+2) transport out via proton antiport (periplasm), encoded by WP_056423025.1.
- ATP [cytosol] + Iron (II) [periplasm] + H_2O [cytosol] => ADP [cytosol] + Iron (II) [cytosol] + H+ [cytosol] + Phosphate [cytosol]. Iron (II) transport via ABC system (periplasm), encoded by WP_056426072.1 or WP_156347028.1.
- Iron (II) [cytosol] + H+ [periplasm] + Potassium [periplasm] => Iron (II) [periplasm] + H+ [cytosol] + Potassium [cytosol]. Iron(II) transport out via antiport (periplasm), encoded by WP_156347021.1.
- 2 Ferrypyoverdine P putida KT2440 specific + Reduced pyrroloquinoline-quinone <=> 2 Iron (II) + 2 H+ + Pyrroloquinoline-quinone + 2 Pyoverdine P putida specific in the periplasm. Ferrypyoverdine  dissociation reduction  Pputida specific, no gene assigned.
- H+ + Phenylethyl alcohol + Pyrroloquinoline-quinone => Phenylacetaldehyde + Reduced pyrroloquinoline-quinone in the periplasm. PhenylethylalcoholPQQ oxidoreductase, encoded by WP_056423645.1.
- ATP [cytosol] + H_2O [cytosol] + Phenylacetaldehyde [periplasm] => ADP [cytosol] + H+ [cytosol] + Phenylacetaldehyde [cytosol] + Phosphate [cytosol]. Phenylacetaldehyde transport via ABC system  periplasm, encoded by WP_056425124.1.
- 2 Ferricytochrome c C42H52FeN8O6S2 [cytosol] + Reduced pyrroloquinoline-quinone [periplasm] => 2 Ferrocytochrome c C42H53FeN8O6S2 [cytosol] + Pyrroloquinoline-quinone [periplasm]. Cytochrome c reductase  pqq dependent, no gene assigned.
- ATP [cytosol] + H_2O [cytosol] + Pyoverdine P putida specific [periplasm] => ADP [cytosol] + H+ [cytosol] + Phosphate [cytosol] + Pyoverdine P putida specific [extracellular space]. Pyoverdine export system, encoded by WP_056423152.1 and WP_056428830.1 and WP_235524069.1.
- Iron (III) + Pyoverdine P putida specific <=> Ferrypyoverdine P putida KT2440 specific in the extracellular space. Ferripyoverdine complex formation  P putida KT2440 specific, spontaneous (no gene).
- Ferrypyoverdine P putida KT2440 specific [extracellular space] + H+ [periplasm] => Ferrypyoverdine P putida KT2440 specific [periplasm] + H+ [cytosol]. Ferrypioverdine  Pputida specific  Ton dependent transport, encoded by (WP_056422491.1 and WP_056422494.1) or (WP_056422491.1 and WP_056422494.1 and WP_056425727.1).
- ATP [cytosol] + Fe(III)dicitrate [periplasm] + H_2O [cytosol] => ADP [cytosol] + Fe(III)dicitrate [cytosol] + H+ [cytosol] + Phosphate [cytosol]. Iron transport from ferric dicitrate via ABC system  periplasm, encoded by WP_056428842.1.
- 2 Fe(III)dicitrate + Reduced FMN => 4 Citrate + 2 Iron (II) + FMN C17H19N4O9P + 2 H+ in the cytosol. Ferric dicitrate reductase  fmn, encoded by WP_056424004.1.
- Citrate [cytosol] + H+ [periplasm] => Citrate [periplasm] + H+ [cytosol]. Citrate transport out via proton antiport (periplasm), no gene assigned.
- Citrate [periplasm] + H+ [periplasm] => Citrate [cytosol] + H+ [cytosol]. Citrate proton symport periplasm, encoded by WP_056422955.1.
- 2 ATP + 2 Citrate + 3 H+ + Ornithine => 2 AMP + 2 Diphosphate + Staphyloferrin A in the cytosol. Staphyloferrin A synthase, no gene assigned.
- Staphyloferrin A [cytosol] => Staphyloferrin A [extracellular space]. STFRNAt, encoded by WP_056427777.1.
- ATP [cytosol] + Fe(III)dicitrate [periplasm] + H_2O [cytosol] => ADP [cytosol] + 2 Citrate [cytosol] + Iron (III) [cytosol] + H+ [cytosol] + Phosphate [cytosol]. Iron transport from ferric-dicitrate via ABC system (periplasm), encoded by WP_056428842.1.
- Iron (III) [periplasm] + GTP [cytosol] + H_2O [cytosol] => Iron (III) [cytosol] + GDP [cytosol] + H+ [cytosol] + Phosphate [cytosol]. Iron (III) transport via ABC system (GTP) (periplasm), encoded by WP_056423648.1.
- ATP [cytosol] + Iron (III) [periplasm] + H_2O [cytosol] => ADP [cytosol] + Iron (III) [cytosol] + H+ [cytosol] + Phosphate [cytosol]. Iron (III) transport via ABC system (periplasm to cytoplasm) (EC 3.6.3.30), encoded by WP_056421851.1.
- ATP [cytosol] + Enterochelin [cytosol] + H_2O [cytosol] => ADP [cytosol] + Enterochelin [periplasm] + H+ [cytosol] + Phosphate [cytosol]. Enterochelin transport2 via ABC system periplasm, encoded by WP_056425124.1.
- Enterochelin [periplasm] + H+ [periplasm] => Enterochelin [extracellular space] + H+ [cytosol]. Enterochelin transport (secretion periplasm), encoded by WP_082441752.1.
- ATP [cytosol] + Fe-enterobactin [periplasm] + H_2O [cytosol] => ADP [cytosol] + Fe-enterobactin [cytosol] + H+ [cytosol] + Phosphate [cytosol]. Fe-enterobactin transport via ABC system (periplasm) (EC 3.6.3.34), no gene assigned.
- 2 Fe-enterobactin + Reduced FMN => 2 Enterochelin + 2 Iron (II) + FMN C17H19N4O9P + 2 H+ in the cytosol. Fe-enterobactin reduction (Fe(III)-unloading), no gene assigned.
- Enterochelin [cytosol] + H+ [periplasm] => Enterochelin [periplasm] + H+ [cytosol]. Enterochelin transport (secretion), encoded by WP_056423963.1.
- N-Formimidoyl-L-glutamate + H_2O + H+ => N-Formyl-L-glutamate + Ammonium in the cytosol. N formimino L glutamate inimohydrolase, encoded by WP_056425154.1.
- N-Formyl-L-glutamate + H_2O => Formate + L-Glutamate + H+ in the cytosol. N Formyl L glutamate amidohydrolase, encoded by WP_056425146.1.
- Glycerol 2-phosphate + H_2O => Glycerol + Phosphate in the cytosol. Glycerol-2-phosphate phosphatase (EC 3.1.3.19), encoded by WP_056424379.1.
- ATP [cytosol] + Sn-Glycero-3-phosphocholine [periplasm] + H_2O [cytosol] => ADP [cytosol] + Sn-Glycero-3-phosphocholine [cytosol] + H+ [cytosol] + Phosphate [cytosol]. Sn-glycerol-3-phosphocholine transport via ABC system (periplasm), encoded by WP_056422905.1.
- ATP [cytosol] + Sn-Glycero-3-phosphoethanolamine [periplasm] + H_2O [cytosol] => ADP [cytosol] + Sn-Glycero-3-phosphoethanolamine [cytosol] + H+ [cytosol] + Phosphate [cytosol]. Sn-glycerol-3-phosphoethanolamine transport via ABC system (periplasm), encoded by WP_056422905.1.
- ATP [cytosol] + Glycerophosphoglycerol [periplasm] + H_2O [cytosol] => ADP [cytosol] + Glycerophosphoglycerol [cytosol] + H+ [cytosol] + Phosphate [cytosol]. Sn-glycerol-3-phosphoglycerol transport via ABC system (periplasm), encoded by WP_056422905.1.
- Glycine betaine + H_2O + O_2 => N,N-Dimethylglycine + Formaldehyde + Hydrogen peroxide in the cytosol. Glycine betaine demethylase, no gene assigned.
- GDP-D-mannose + H_2O => GMP + 2 H+ + D-Mannose 1-phosphate in the cytosol. GDP-mannose phyrophosphatase (EC 3.6.1.-, 3.6.1.21), no gene assigned.
- Beta-1,3/1,4-glucan (Barley, n=4, Glc beta1->3,4 Glc) + 3 H_2O => 4 D-Glucose in the cytosol. Glucan hydrolysis by beta-1,4- and beta-1,3 glucosidase, encoded by WP_056427644.1 or WP_056427874.1.
- D-Glucose (glc__bD[c]) <=> D-Glucose (glc__D[c]) in the cytosol. Aldose 1-epimerase (glucose), encoded by WP_056423387.1.
- Alpha D-glucose <=> D-Glucose in the cytosol. GalMr_2, encoded by WP_056428637.1.
- D-Mannose <=> D-Glucose in the cytosol. Manose epimerase, no gene assigned.
- Beta-1,3/1,4-glucan (Barley, n=6, Glc beta1->3,4 Glc) + 5 H_2O => 6 D-Glucose in the cytosol. Glucan hydrolysis by beta-1,4- and beta-1,3 glucosidase, encoded by WP_056427644.1 or WP_056427874.1.
- ATP [cytosol] + Beta-1,3/1,4-glucan (Barley, n=6, Glc beta1->3,4 Glc) [extracellular space] + H_2O [cytosol] => ADP [cytosol] + Beta-1,3/1,4-glucan (Barley, n=6, Glc beta1->3,4 Glc) [cytosol] + H+ [cytosol] + Phosphate [cytosol]. Glucan transport via ATP transporter, no gene assigned.
- ATP [cytosol] + Beta-1,3/1,4-glucan (Barley, n=4, Glc beta1->3,4 Glc) [extracellular space] + H_2O [cytosol] => ADP [cytosol] + Beta-1,3/1,4-glucan (Barley, n=4, Glc beta1->3,4 Glc) [cytosol] + H+ [cytosol] + Phosphate [cytosol]. Glucan transport via ATP transporter, no gene assigned.
- Glycine betaine coenzyme A + H_2O => Coenzyme A + Glycine betaine + H+ in the cytosol. Glycine betaine CoA thioesterase, no gene assigned.
- Glycine betaine [cytosol] + H+ [periplasm] => Glycine betaine [periplasm] + H+ [cytosol]. Glycine betaine transport via proton antiport (periplasm), encoded by WP_056422543.1.
- ATP [cytosol] + Glycine betaine [periplasm] + H_2O [cytosol] => ADP [cytosol] + Glycine betaine [cytosol] + H+ [cytosol] + Phosphate [cytosol]. Glycine betaine transport via ABC system (periplasm), encoded by WP_056428308.1.
- Glycine betaine [periplasm] + H+ [periplasm] => Glycine betaine [cytosol] + H+ [cytosol]. Glycine betaine transport via proton symport (periplasm), encoded by WP_056423332.1.
- ATP [cytosol] + Glycerol 2-phosphate [periplasm] + H_2O [cytosol] => ADP [cytosol] + Glycerol 2-phosphate [cytosol] + H+ [cytosol] + Phosphate [cytosol]. Sn-Glycerol 2-phosphate transport via ABC system (periplasm), encoded by WP_056422905.1.
- ATP [cytosol] + Glycerol 3-phosphate [periplasm] + H_2O [cytosol] => ADP [cytosol] + Glycerol 3-phosphate [cytosol] + H+ [cytosol] + Phosphate [cytosol]. Sn-Glycerol 3-phosphate transport via ABC system (periplasm) (EC 3.6.3.20), encoded by WP_056422905.1.
- Dodecanoly-phosphate (n-C12:0) + Glycerol 3-phosphate => 1-dodecanoyl-sn-glycerol 3-phosphate + H+ + Phosphate in the cytosol. Acyl-phosphate:glycerol-3-phosphate acyltransferase (C12:0), encoded by WP_056421919.1.
- Glycerol 3-phosphate + Tetradecanoyl-phosphate (n-C14:1) => 1-tetradec-7-enoyl-sn-glycerol 3-phosphate + H+ + Phosphate in the cytosol. Acyl-phosphate:glycerol-3-phosphate acyltransferase (C14:1), encoded by WP_056421919.1.
- Glycerol 3-phosphate + Hexadecanoyl-phosphate (n-C16:1) => 1-hexadec-9-enoyl-sn-glycerol 3-phosphate + H+ + Phosphate in the cytosol. Acyl-phosphate:glycerol-3-phosphate acyltransferase (C16:1), encoded by WP_056421919.1.
- Glycerol 3-phosphate + Menaquinone 7 => Dihydroxyacetone phosphate + Menaquinol 7 in the cytosol. Glycerol 3 phosphate dehydrogenase  menaquinone 7, encoded by WP_056428274.1.
- 2 H+ [cytosol] + Menaquinol 7 [cytosol] + Nitrate [cytosol] => H_2O [cytosol] + 2 H+ [extracellular space] + Menaquinone 7 [cytosol] + Nitrite [cytosol]. Nitrate reductase, no gene assigned.
- H_2O + (R)-S-Lactoylglutathione => Reduced glutathione + H+ + L-Lactate in the cytosol. GLYCS_II, encoded by WP_056428613.1.
- Arsenate + 2 Reduced glutathione + 2 H+ => Arsenite + Oxidized glutathione + H_2O in the cytosol. Arsenate reductase (EC 1.20.4.1), encoded by WP_056424171.1 or WP_056427053.1.
- Arsenite [cytosol] + Sodium [periplasm] => Arsenite [periplasm] + Sodium [cytosol]. Arsenite transporter via sodium antiport (periplasm), encoded by WP_235524076.1.
- Arsenite [extracellular space] <=> Arsenite [periplasm]. Arsenite transport via diffusion (extracellular to periplasm), no gene assigned.
- ATP [cytosol] + L glycinylglutamine [periplasm] + H_2O [cytosol] => ADP [cytosol] + L glycinylglutamine [cytosol] + H+ [cytosol] + Phosphate [cytosol]. L Glycinylglutamine  Gly Gln  transport via ABC system  periplasm, no gene assigned.
- ATP [cytosol] + L glycinylglutamate [periplasm] + H_2O [cytosol] => ADP [cytosol] + L glycinylglutamate [cytosol] + H+ [cytosol] + Phosphate [cytosol]. L Glycinylglutamate  Gly Glu  transport via ABC system  periplasm, no gene assigned.
- ATP [cytosol] + L Glycinylmethionine [periplasm] + H_2O [cytosol] => ADP [cytosol] + L Glycinylmethionine [cytosol] + H+ [cytosol] + Phosphate [cytosol]. L Glycinylmethionine  Gly Met  transport via ABC system  periplasm, no gene assigned.
- ATP [cytosol] + Glycylphenylalanine [periplasm] + H_2O [cytosol] => ADP [cytosol] + Glycylphenylalanine [cytosol] + H+ [cytosol] + Phosphate [cytosol]. L Glycinilphenylalanin  Gly Phe  transport via ABC system  periplasm, no gene assigned.
- ATP [cytosol] + L glycinylserine [periplasm] + H_2O [cytosol] => ADP [cytosol] + L glycinylserine [cytosol] + H+ [cytosol] + Phosphate [cytosol]. L Glycinylserine  Gly Ser  transport via ABC system  periplasm, no gene assigned.
- 6-Phospho-D-gluconate + H_2O => D-Gluconate + Phosphate in the cytosol. Phosphogluconate phosphatase, encoded by WP_056426392.1 or WP_056427153.1.
- D-Gluconate + Nicotinamide adenine dinucleotide <=> 5-Dehydro-D-gluconate + H+ + Nicotinamide adenine dinucleotide - reduced in the cytosol. 5-keto-D-gluconate 5-reductase, encoded by WP_056421581.1 or WP_056429133.1.
- GTP + H_2O + H+ => Ammonium + XTP in the cytosol. GTP amine hydrolysis (spontaneous), spontaneous (no gene).
- (R)-3-Hydroxybutyryl-CoA + H_2O => (R)-3-Hydroxybutanoate + Coenzyme A + H+ in the cytosol. R hydroxy acyl CoA thioesterase  C40, encoded by WP_056424312.1.
- ATP [cytosol] + H_2O [cytosol] + L histidinylglycine [periplasm] => ADP [cytosol] + H+ [cytosol] + L histidinylglycine [cytosol] + Phosphate [cytosol]. L Histidinylglycine  His Gly  transport via ABC system  periplasm, no gene assigned.
- ATP [cytosol] + H_2O [cytosol] + L histidinylhistidine [periplasm] => ADP [cytosol] + H+ [cytosol] + L histidinylhistidine [cytosol] + Phosphate [cytosol]. L Histidinylhistidine  His His  transport via ABC system  periplasm, no gene assigned.
- 4-Amino-5-hydroxymethyl-2-methylpyrimidine [extracellular space] + ATP [cytosol] + H_2O [cytosol] => 4-Amino-5-hydroxymethyl-2-methylpyrimidine [cytosol] + ADP [cytosol] + H+ [cytosol] + Phosphate [cytosol]. Hydroxymethl pyrimidine phosphate ABC transport, no gene assigned.
- 4-Amino-5-hydroxymethyl-2-methylpyrimidine + CTP => 4-Amino-2-methyl-5-phosphomethylpyrimidine + CDP + H+ in the cytosol. Hydroxymethylpyrimidine kinase (CTP), encoded by WP_056426484.1.
- CDP + Glutaredoxin (reduced) => DCDP + Glutaredoxin (oxidized) + H_2O in the cytosol. Ribonucleoside-diphosphate reductase (CDP) (glutaredoxin), encoded by WP_056425751.1 or WP_056425853.1.
- Glutaredoxin (oxidized) + 2 Reduced glutathione => Glutaredoxin (reduced) + Oxidized glutathione in the cytosol. Glutaredoxin reductase (EC 1.8.4.2), encoded by WP_056425751.1 or WP_056425853.1.
- ADP + Glutaredoxin (reduced) => DADP + Glutaredoxin (oxidized) + H_2O in the cytosol. Ribonucleoside-diphosphate reductase (ADP) (glutaredoxin), encoded by WP_056425751.1 or WP_056425853.1.
- ATP + DAMP <=> ADP + DADP in the cytosol. Deoxyadenylate kinase (EC 2.7.4.11, 2.7.4.13, 2.7.4.3), encoded by WP_056423617.1.
- 3-Phosphohydroxypyruvate + H_2O => Hydroxypyruvate + Phosphate in the cytosol. 3-phosphohydroxypyruvate phosphatase, encoded by WP_056425327.1.
- H+ + Hydroxypyruvate + Nicotinamide adenine dinucleotide - reduced => (R)-Glycerate + Nicotinamide adenine dinucleotide in the cytosol. Hydroxypyruvate reductase (NADH) (EC 1.1.1.26, 1.1.1.29, 1.1.1.81), encoded by WP_056421664.1 or WP_056424150.1 or WP_056425548.1.
- H_2O + L-Isoleucine + Nicotinamide adenine dinucleotide <=> R 2 Oxo 3 methylpentanoate + H+ + Nicotinamide adenine dinucleotide - reduced + Ammonium in the cytosol. Isoleucine dehydrogenase (EC 1.4.1.20, 1.4.1.9), encoded by WP_056425607.1.
- H_2O + L-Isoleucine + Nicotinamide adenine dinucleotide <=> (S)-3-Methyl-2-oxopentanoate + H+ + Nicotinamide adenine dinucleotide - reduced + Ammonium in the cytosol. Valine dehydrogenase, encoded by WP_056425607.1.
- (S)-3-Methyl-2-oxopentanoate + Coenzyme A + 4 H+ + Nicotinamide adenine dinucleotide => CO_2 + 2-methylbutanoyl-CoA + Nicotinamide adenine dinucleotide - reduced in the cytosol. OIVD2E, no gene assigned.
- Flavin adenine dinucleotide oxidized + 2-methylbutanoyl-CoA => Trans-2-Methylbut-2-enoyl-CoA + Flavin adenine dinucleotide reduced + 4 H+ in the cytosol. MB2CFO, encoded by WP_056421580.1.
- ATP [cytosol] + H_2O [cytosol] + Leucylleucine [periplasm] => ADP [cytosol] + H+ [cytosol] + Leucylleucine [cytosol] + Phosphate [cytosol]. L leucylleucine  leuleu  transport via ABC system  periplasm, no gene assigned.
- H_2O + Laminaribiose => 2 D-Glucose in the cytosol. Laminaribiase, encoded by WP_056427644.1.
- ATP [cytosol] + H_2O [cytosol] + Laminaribiose [extracellular space] => ADP [cytosol] + H+ [cytosol] + Laminaribiose [cytosol] + Phosphate [cytosol]. Laminoribiose transport via ABC-transporter, no gene assigned.